2-Oxocarboxylic acid metabolism - Xanthomonas cannabis DAR41331
KEGG pathway xcd01210
Organism: Xanthomonas cannabis DAR41331
Genes are placed on KEGG's reference pathway by orthology. The organism may not use every step.
Only part of this genome's gene assignments is listed here.
Class: Pathway map

## Citrate cycle, first carbon oxidation, oxaloacetate => 2-oxoglutarate (module M00010, complete in this genome)
1. Oxaloacetate + Acetyl-CoA => Citrate. Citrate + CoA <=> Acetyl-CoA + H2O + Oxaloacetate (R00351, EC 2.3.3.5). Catalysed by 2-methylcitrate synthase: prpC (RZV17_05675).
2. Citrate => Isocitrate. Citrate <=> cis-Aconitate + H2O (R01325, EC 4.2.1.3). Catalysed by aconitate hydratase 2 / 2-methylisocitrate dehydratase: acnB (RZV17_09475). Then: Isocitrate <=> cis-Aconitate + H2O (R01900, EC 4.2.1.3). Catalysed by aconitate hydratase 2 / 2-methylisocitrate dehydratase: acnB. Alternatively: Citrate <=> Isocitrate (R01324, EC 4.2.1.3). Catalysed by aconitate hydratase 2 / 2-methylisocitrate dehydratase: acnB.
3. Isocitrate => 2-Oxoglutarate. Reaction R01899 then R00268 or R00267 or R00709.

## Further reactions
* N-Acetyl-L-glutamate 5-phosphate => N-Acetyl-L-glutamate 5-semialdehyde. N-Acetyl-L-glutamate 5-semialdehyde + Orthophosphate + NADP+ <=> N-Acetyl-L-glutamate 5-phosphate + NADPH + H+ (R03443, EC 1.2.1.38). Catalysed by N-acetyl-gamma-glutamyl-phosphate reductase: argC (RZV17_11455).
* (R)-2-Methylmalate => 2-Methylmaleate. (R)-2-Methylmalate <=> 2-Methylmaleate + H2O (R03896, EC 4.2.1.35). Catalysed by 3-isopropylmalate/(R)-2-methylmalate dehydratase small subunit: leuD (RZV17_16220).
* 2-Methylmaleate => D-erythro-3-Methylmalate. 2-Methylmaleate + H2O <=> D-erythro-3-Methylmalate (R03898, EC 4.2.1.35). Catalysed by 3-isopropylmalate/(R)-2-methylmalate dehydratase small subunit: leuD.
* 3-Methyl-2-oxobutanoic acid + Acetyl-CoA => alpha-Isopropylmalate. alpha-Isopropylmalate + CoA <=> Acetyl-CoA + 3-Methyl-2-oxobutanoic acid + H2O (R01213, EC 2.3.3.13). Catalysed by 2-isopropylmalate synthase: RZV17_16210.
* alpha-Isopropylmalate => 2-Isopropylmaleate. alpha-Isopropylmalate <=> 2-Isopropylmaleate + H2O (R03968, EC 4.2.1.33). Catalysed by 3-isopropylmalate/(R)-2-methylmalate dehydratase small subunit: leuD.
* 2-Isopropylmaleate => (2R,3S)-3-Isopropylmalate. (2R,3S)-3-Isopropylmalate <=> 2-Isopropylmaleate + H2O (R04001, EC 4.2.1.33). Catalysed by 3-isopropylmalate/(R)-2-methylmalate dehydratase small subunit: leuD.
* 2-Oxoglutarate => Succinyl-CoA. 2-Oxoglutarate + CoA + NAD+ <=> Succinyl-CoA + CO2 + NADH + H+ (R08549, EC 1.2.1.105). Catalysed by dihydrolipoyl dehydrogenase: lpdA (RZV17_07725), lpdA (RZV17_17035); 2-oxoglutarate dehydrogenase E2 component (dihydrolipoamide succinyltransferase): sucB (RZV17_07730).
* 2-Oxoadipate => Glutaryl-CoA. 2-Oxoadipate + CoA + NAD+ <=> Glutaryl-CoA + CO2 + NADH + H+ (R01933, EC 1.2.1.-). Catalysed by dihydrolipoyl dehydrogenase: lpdA; 2-oxoglutarate dehydrogenase E2 component (dihydrolipoamide succinyltransferase): sucB.
* Pyruvate => Acetyl-CoA. Pyruvate + CoA + NAD+ <=> Acetyl-CoA + CO2 + NADH + H+ (R00209, EC 1.2.1.104). Catalysed by pyruvate dehydrogenase E1 component: aceE (RZV17_02905); dihydrolipoyl dehydrogenase: lpdA.
* 3-Methyl-2-oxobutanoic acid => 2-Methylpropanoyl-CoA. 3-Methyl-2-oxobutanoic acid + CoA + NAD+ <=> 2-Methylpropanoyl-CoA + CO2 + NADH + H+ (R01210, EC 1.2.1.25). Catalysed by 2-oxoisovalerate dehydrogenase E1 component subunit alpha: pdhA (RZV17_02265); dihydrolipoyl dehydrogenase: lpdA.
* (S)-3-Methyl-2-oxopentanoic acid => (S)-2-Methylbutanoyl-CoA. (S)-3-Methyl-2-oxopentanoic acid + CoA + NAD+ <=> (S)-2-Methylbutanoyl-CoA + CO2 + NADH + H+ (R03171, EC 1.2.1.25). Catalysed by 2-oxoisovalerate dehydrogenase E1 component subunit alpha: pdhA; dihydrolipoyl dehydrogenase: lpdA.
* alpha-Isopropylmalate => (2R,3S)-3-Isopropylmalate. (2R,3S)-3-Isopropylmalate <=> alpha-Isopropylmalate (R10170, EC 4.2.1.33). Catalysed by 3-isopropylmalate/(R)-2-methylmalate dehydratase small subunit: leuD.
* 4-Methyl-2-oxopentanoate => 3-Methylbutanoyl-CoA. 4-Methyl-2-oxopentanoate + CoA + NAD+ <=> 3-Methylbutanoyl-CoA + CO2 + NADH + H+ (R01651, EC 1.2.1.25). Catalysed by 2-oxoisovalerate dehydrogenase E1 component subunit alpha: pdhA; dihydrolipoyl dehydrogenase: lpdA.

## Modules complete in this genome
* Citrate cycle, first carbon oxidation, oxaloacetate => 2-oxoglutarate (M00010)
* Citrate cycle, second carbon oxidation, 2-oxoglutarate => oxaloacetate (M00011)
